One subsystem of Path2Models BMID000000140243, a genome-scale metabolic model of Legionella longbeachae serogroup 1 (strain NSW150): 4 reactions and 2 genes.
The model assigns no subsystems; reactions are grouped by the KEGG pathway of their KEGG reaction, so a group may be only a fragment of its pathway. Arrows are two-way because the pipeline did not curate directions.

- H(+) + estrone + NADPH ⇌ 17beta-estradiol + NADP(+) in the intracellular. Estradiol-17beta:NADP+ 17-oxidoreductase (EC 1.1.1.51, 1.1.1.62), encoded by MetaCyc_GJAR_2173_MONOMER.
- H(+) + 5alpha-androstane-3,17-dione + NADPH ⇌ NADP(+) + androsterone in the intracellular. Androsterone:NADP+ oxidoreductase (EC 1.1.1.209, 1.1.1.213, 1.1.1.50), no gene assigned.
- H(+) + androstenedione + NADPH ⇌ testosterone + NADP(+) in the intracellular. Testosterone:NADP+ 17-oxidoreductase (EC 1.1.1.239, 1.1.1.51, 1.1.1.62, 1.1.1.63, 1.1.1.64), encoded by MetaCyc_GJAR_576_MONOMER.
- H(+) + NADH(2-) + progesterone ⇌ pregnenolone + NAD(+) in the intracellular. Pregnenolone:NAD+ 3-oxidoreductase (EC 1.1.1.145, 1.1.1.51, 5.3.3.1), encoded by MetaCyc_GJAR_576_MONOMER.

Subsystem: Steroid hormone biosynthesis